bisabolene biosynthesis (engineered) in Klebsiella pneumoniae subsp. pneumoniae HS11286
Subsystem of Klebsiella_pneumoniae_subsp._pneumoniae_HS11286_Metacyc (JunGeng/Microbiota-D3), a genome-scale metabolic model of Klebsiella pneumoniae subsp. pneumoniae HS11286. It holds 3 reactions and 2 genes.

- isopentenyl diphosphate <=> dimethylallyl diphosphate in the system. isopentenyl-diphosphate Delta-isomerase;isopentenyl-diphosphate delta-isomerase;isopentenyl diphosphate isomerase;isopentenyl pyrophosphate isomerase;IPP isomerase (EC 5.3.3.2), encoded by KPHS_43850.
- dimethylallyl diphosphate + isopentenyl diphosphate => geranyl diphosphate + diphosphate in the system. geranyl pyrophosphate synthase;dimethylallyltransferase;geranylpyrophosphate synthase;geranyl diphosphate synthase;dimethylallyltranstransferase (EC 2.5.1.1), encoded by KPHS_11130.
- isopentenyl diphosphate + geranyl diphosphate => (2E,6E)-farnesyl diphosphate + diphosphate in the system. farnesyl diphosphate synthase;omega,E,E-farnesyl diphosphate synthase;farnesyl pyrophosphate synthase (EC 2.5.1.10), encoded by KPHS_11130.

Genes: KPHS_43850, KPHS_11130